Pathway: Nicotinate and nicotinamide metabolism - Salmonella enterica subsp. enterica serovar Paratyphi C
KEGG pathway sei00760
Organism: Salmonella enterica subsp. enterica serovar Paratyphi C (Prokaryotes > Bacteria > Enterobacteria > Salmonella)
Derived from the reference map by orthology, which does not show that the pathway is active here.
Class: Metabolism > Metabolism of cofactors and vitamins

## NAD biosynthesis, aspartate => quinolinate => NAD (module M00115, complete in this genome)
1. L-Aspartate => Iminoaspartate. L-Aspartate + Oxygen <=> Iminoaspartate + Hydrogen peroxide (R00481, EC 1.4.3.16). Catalysed by L-aspartate oxidase: nadB (SPC_2752).
2. Iminoaspartate => Quinolinate. Quinolinate + 2 H2O + Orthophosphate <=> Iminoaspartate + Glycerone phosphate (R04292, EC 2.5.1.72). Catalysed by quinolinate synthase: nadA (SPC_0752).
3. Quinolinate => Nicotinate D-ribonucleotide. Nicotinate D-ribonucleotide + Diphosphate + CO2 <=> Quinolinate + 5-Phospho-alpha-D-ribose 1-diphosphate (R03348, EC 2.4.2.19). Catalysed by nicotinate-nucleotide pyrophosphorylase (carboxylating): nadC (SPC_0156).
4. Nicotinate D-ribonucleotide <=> Deamino-NAD+. ATP + Nicotinate D-ribonucleotide <=> Diphosphate + Deamino-NAD+ (R03005, EC 2.7.7.1, 2.7.7.18). Catalysed by nicotinate-nucleotide adenylyltransferase: nadD (SPC_0661); HTH-type transcriptional regulator, transcriptional repressor of NAD biosynthesis genes: nadR (SPC_4713).
5. Deamino-NAD+ => NAD+. ATP + Deamino-NAD+ + Ammonia <=> AMP + Diphosphate + NAD+ (R00189, EC 6.3.1.5). Catalysed by NAD+ synthase: nadE (SPC_2420).

## Further reactions
* Succinate semialdehyde => Succinate. Succinate semialdehyde + NAD+ + H2O <=> Succinate + NADH + H+ (R00713, EC 1.2.1.16, 1.2.1.24). Catalysed by succinate-semialdehyde dehydrogenase / glutarate-semialdehyde dehydrogenase: gabD (SPC_2834); succinate-semialdehyde dehydrogenase: yneI (SPC_2204).
* Succinate semialdehyde => Succinate. Succinate semialdehyde + NADP+ + H2O <=> Succinate + NADPH + H+ (R00714, EC 1.2.1.16, 1.2.1.79). Catalysed by succinate-semialdehyde dehydrogenase / glutarate-semialdehyde dehydrogenase: gabD; succinate-semialdehyde dehydrogenase: yneI.
* Nicotinate D-ribonucleotide <=> Nicotinate. Nicotinate D-ribonucleotide + Diphosphate + ADP + Orthophosphate <=> Nicotinate + 5-Phospho-alpha-D-ribose 1-diphosphate + ATP + H2O + H+ (R01724, EC 6.3.4.21). Catalysed by nicotinate phosphoribosyltransferase: pncB (SPC_1006).
* Nicotinate D-ribonucleotide => Nicotinate D-ribonucleoside. Nicotinate D-ribonucleotide + H2O <=> Nicotinate D-ribonucleoside + Orthophosphate (R03346, EC 3.1.3.5). Catalysed by 5'-nucleotidase: nagD (SPC_0690); 5'/3'-nucleotidase: surE (SPC_2970); 5'-nucleotidase / UDP-sugar diphosphatase: ushA (SPC_0509).
* Nicotinate D-ribonucleoside <=> Nicotinate. Nicotinate D-ribonucleoside + Orthophosphate <=> Nicotinate + alpha-D-Ribose 1-phosphate + H+ (R02295, EC 2.4.2.1). Catalysed by purine-nucleoside phosphorylase: xapA (SPC_1238); purine-nucleoside phosphorylase: deoD (SPC_4706).
* Deamino-NAD+ => Nicotinate D-ribonucleotide. Deamino-NAD+ + H2O <=> AMP + Nicotinate D-ribonucleotide (R03004, EC 3.6.1.22, 3.6.1.9). Catalysed by NAD+ diphosphatase: nudC (SPC_3997); nucleoside triphosphate diphosphatase: mazG (SPC_3004).
* Nicotinamide => Nicotinate. Nicotinamide + H2O <=> Nicotinate + Ammonia (R01268, EC 3.5.1.19). Catalysed by nicotinamidase/pyrazinamidase: pncA (SPC_2439).
* NAD+ => Nicotinamide D-ribonucleotide. NAD+ + H2O <=> AMP + Nicotinamide D-ribonucleotide (R00103, EC 3.6.1.22, 3.6.1.9). Catalysed by NAD+ diphosphatase: nudC; nucleoside triphosphate diphosphatase: mazG.
* Nicotinamide D-ribonucleotide <=> NAD+. ATP + Nicotinamide D-ribonucleotide <=> Diphosphate + NAD+ (R00137, EC 2.7.7.1, 2.7.7.18). Catalysed by nicotinate-nucleotide adenylyltransferase: nadD; HTH-type transcriptional regulator, transcriptional repressor of NAD biosynthesis genes: nadR.
* NAD+ => NADP+. ATP + NAD+ <=> ADP + NADP+ (R00104, EC 2.7.1.23). Catalysed by NAD+ kinase: ppnK (SPC_2793).
* NAD+ <=> NADP+. NADPH + NAD+ <=> NADP+ + NADH (R00112, EC 1.6.1.1). Catalysed by NAD(P) transhydrogenase: udhA (SPC_4234).
* NAD+ => Nicotinamide. NAD+ + Histone N6-acetyl-L-lysine + H2O <=> Nicotinamide + Histone-L-lysine + O-Acetyl-ADP-ribose + H+ (R10633, EC 2.3.1.286). Catalysed by NAD-dependent protein deacetylase/lipoamidase: cobB (SPC_2524).
* NAD+ => Nicotinamide. NAD+ + Protein N6-acetyl-L-lysine + H2O <=> Nicotinamide + Protein lysine + O-Acetyl-ADP-ribose + H+ (R10634, EC 2.3.1.286). Catalysed by NAD-dependent protein deacetylase/lipoamidase: cobB.
* NAD+ <=> NADP+. NADPH + NAD+ + H+ <=> NADP+ + NADH + H+ (R13176, EC 7.1.1.1). Catalysed by proton-translocating NAD(P)+ transhydrogenase subunit alpha: pntA (SPC_2252); proton-translocating NAD(P)+ transhydrogenase subunit beta: pntB (SPC_2251).
* Nicotinamide D-ribonucleotide => Nicotinate D-ribonucleotide. Nicotinamide D-ribonucleotide + H2O <=> Nicotinate D-ribonucleotide + Ammonia (R02322, EC 3.5.1.42). Catalysed by nicotinamide-nucleotide amidase: ygaD (SPC_2871).
* Nicotinamide D-ribonucleotide => Nicotinamide-beta-riboside. Nicotinamide D-ribonucleotide + H2O <=> Nicotinamide-beta-riboside + Orthophosphate (R02323, EC 3.1.3.5). Catalysed by 5'-nucleotidase: nagD; 5'/3'-nucleotidase: surE; 5'-nucleotidase / UDP-sugar diphosphatase: ushA.
* Nicotinamide-beta-riboside <=> Nicotinamide. Nicotinamide-beta-riboside + Orthophosphate <=> Nicotinamide + alpha-D-Ribose 1-phosphate (R02294, EC 2.4.2.1). Catalysed by purine-nucleoside phosphorylase: xapA; purine-nucleoside phosphorylase: deoD.
* Nicotinamide-beta-riboside => Nicotinamide D-ribonucleotide. ATP + Nicotinamide-beta-riboside <=> ADP + Nicotinamide D-ribonucleotide (R02324, EC 2.7.1.22). Catalysed by HTH-type transcriptional regulator, transcriptional repressor of NAD biosynthesis genes: nadR.

## Modules complete in this genome
* NAD biosynthesis, aspartate => quinolinate => NAD (M00115)
